Benzoate degradation in Rickettsia australis str. Cutlack
Subsystem of KBase model GCF_000284155.1, a genome-scale metabolic model of Rickettsia australis str. Cutlack. It holds 3 reactions and 1 gene.
The model file names no subsystems; reactions are grouped by the subsystem or pathway that their identifiers have in BiGG, VMH, KEGG or MetaCyc, so a group may be only a fragment of its pathway.

reaction | equation | compartment | EC | gene rule | PMID
rxn01192_c0: Protocatechuate:oxygen 3,4-oxidoreductase (decyclizing) | O2 + Protocatechuate -> 2 H+ + 3-Carboxy-cis,cis-muconate | cytosol | 1.13.11.3 | MC5_RS04700 | -
rxn00962_c0: 4-hydroxybenzoate,NADPH:oxygen oxidoreductase (3-hydroxylating) | H2O + NADP + Protocatechuate -> NADPH + O2 + H+ + 4-Hydroxybenzoate | cytosol | 1.14.13.2, 1.14.13.33 | - | -
rxn00593_c0: 3,4-dihydroxybenzoate carboxy-lyase (catechol-forming) | H+ + Protocatechuate -> CO2 + Catechol | cytosol | 4.1.1.63 | - | -